AGORA 1.03 Porphyromonas asaccharolytica DSM 20707: Peptide metabolism
Organism: Porphyromonas asaccharolytica DSM 20707
18 reactions and 3 genes.

1. Hydrolysis of L-alanyl-L-aspartate (ALAASP1c)
   L-alanyl-L-aspartate + Water ⇌ L-alanine + L-aspartate(1-)  (cytosol)
   Genes: g.3543.peg.746 or (g.3543.peg.1643 or g.3543.peg.679)

2. Hydrolysis of L-alanyl-L-glutamine (ALAGLN1c)
   L-alanyl-L-glutamine + Water ⇌ L-alanine + L-glutamine  (cytosol)
   Genes: g.3543.peg.746 or (g.3543.peg.679 or g.3543.peg.1643)

3. Hydrolysis of L-alanyl-L-glutamate (ALAGLU1c)
   L-alanyl-L-glutamate + Water ⇌ L-alanine + L-glutamate(1-)  (cytosol)
   Genes: g.3543.peg.746 or (g.3543.peg.1643 or g.3543.peg.679)

4. Hydrolysis of L-alanylglycine (ALAGLY1c)
   L-alanylglycine + Water ⇌ L-alanine + Glycine  (cytosol)
   Genes: g.3543.peg.746 or (g.3543.peg.1643 or g.3543.peg.679)

5. Hydrolysis of L-alanyl-L-histidine (ALAHIS1c)
   L-alanyl-L-histidine + Water ⇌ L-alanine + L-histidine  (cytosol)
   Genes: g.3543.peg.746 or (g.3543.peg.1643 or g.3543.peg.679)

6. Hydrolysis of L-alanyl-L-leucine (ALALEU1c)
   L-alanyl-L-leucine + Water ⇌ L-alanine + L-leucine  (cytosol)
   Genes: g.3543.peg.746 or (g.3543.peg.1643 or g.3543.peg.679)

7. Hydrolysis of L-alanyl-L-threonine (ALATHR1c)
   L-alanyl-L-threonine + Water ⇌ L-alanine + L-threonine  (cytosol)
   Genes: g.3543.peg.746 or (g.3543.peg.679 or g.3543.peg.1643)

8. Hydrolysis of L-methionyl-L-alanine (METALA1c)
   Water + L-methionyl-L-alanine ⇌ L-alanine + L-methionine  (cytosol)
   Genes: g.3543.peg.746 or (g.3543.peg.1643 or g.3543.peg.679)

9. Hydrolysis of Glycyl-L-methionine (GLYMET1c)
   Glycyl-L-methionine + Water ⇌ Glycine + L-methionine  (cytosol)
   Genes: g.3543.peg.746 or (g.3543.peg.1643 or g.3543.peg.679)

10. Hydrolysis of Glycyl-L-asparagine (GLYASN1c)
   Glycyl-L-asparagine + Water ⇌ L-asparagine + Glycine  (cytosol)
   Genes: g.3543.peg.746 or (g.3543.peg.679 or g.3543.peg.1643)

11. Hydrolysis of Glycyl-L-aspartate (GLYASP1c)
   Glycyl-L-aspartate + Water ⇌ L-aspartate(1-) + Glycine  (cytosol)
   Genes: g.3543.peg.746 or (g.3543.peg.679 or g.3543.peg.1643)

12. Hydrolysis of Glycyl-L-glutamine (GLYGLN1c)
   Glycyl-L-glutamine + Water ⇌ L-glutamine + Glycine  (cytosol)
   Genes: g.3543.peg.746 or (g.3543.peg.1643 or g.3543.peg.679)

13. Hydrolysis of Glycyl-L-glutamate (GLYGLU1c)
   Glycyl-L-glutamate + Water ⇌ L-glutamate(1-) + Glycine  (cytosol)
   Genes: g.3543.peg.746 or (g.3543.peg.679 or g.3543.peg.1643)

14. Hydrolysis of Glycylleucine (GLYLEUHYDROc), EC 3.4.11.2
   Glycylleucine + Water ⇌ Glycine + L-leucine  (cytosol)
   Genes: g.3543.peg.746 or (g.3543.peg.1643 or g.3543.peg.679)

15. Hydrolysis of Glycylphenylalanine (GLYPHEHYc), EC 3.4.11.2, 3.4.13
   Glycylphenylalanine + Water ⇌ Glycine + L-phenylalanine  (cytosol)
   Genes: g.3543.peg.746 or (g.3543.peg.679 or g.3543.peg.1643)

16. Hydrolysis of Prolylglycine (GLYPROPRO1c), EC 3.4.13.18
   Glycylproline + Water ⇌ Glycine + L-proline  (cytosol)
   Genes: g.3543.peg.746 or (g.3543.peg.679 or g.3543.peg.1643)

17. Hydrolysis of Glycyl-L-tyrosine (GLYTYR1c)
   Glycyl-L-tyrosine + Water ⇌ Glycine + L-tyrosine  (cytosol)
   Genes: g.3543.peg.746 or (g.3543.peg.1643 or g.3543.peg.679)

18. Gly-Cys aminopeptidase (AMPTASEGC)
   Gly-Cys + Water → L-cysteine + Glycine  (cytosol)
   Genes: g.3543.peg.746 or (g.3543.peg.1643 or g.3543.peg.679)